Riboflavin metabolism - Campylobacter jejuni RM1221
KEGG pathway cjr00740
Organism: Campylobacter jejuni RM1221 (Prokaryotes > Bacteria > Campylobacterota > Campylobacter)
Derived from the reference map by orthology, which does not show that the pathway is active here.
Class: Metabolism > Metabolism of cofactors and vitamins

[Riboflavin biosynthesis, plants and bacteria, GTP => riboflavin/FMN/FAD (module M00125, partly present)]
1. GTP => 2,5-Diamino-6-(5-phospho-D-ribosylamino)pyrimidin-4(3H)-one. GTP + 4 H2O <=> Formate + 2,5-Diamino-6-(5-phospho-D-ribosylamino)pyrimidin-4(3H)-one + 2 Orthophosphate (R00425, EC 3.5.4.25). Catalysed by GTP cyclohydrolase II: ribA (CJE1076); 3,4-dihydroxy 2-butanone 4-phosphate synthase / GTP cyclohydrolase II: ribB (CJE0675).
2. 2,5-Diamino-6-(5-phospho-D-ribosylamino)pyrimidin-4(3H)-one => 5-Amino-6-(5'-phosphoribosylamino)uracil. 2,5-Diamino-6-(5-phospho-D-ribosylamino)pyrimidin-4(3H)-one + H2O <=> 5-Amino-6-(5'-phosphoribosylamino)uracil + Ammonia (R03459, EC 3.5.4.26). Catalysed by diaminohydroxyphosphoribosylaminopyrimidine deaminase / 5-amino-6-(5-phosphoribosylamino)uracil reductase: CJE1794.
3. 5-Amino-6-(5'-phosphoribosylamino)uracil => 5-Amino-6-(5'-phospho-D-ribitylamino)uracil. 5-Amino-6-(5'-phospho-D-ribitylamino)uracil + NADP+ <=> 5-Amino-6-(5'-phosphoribosylamino)uracil + NADPH + H+ (R03458, EC 1.1.1.193). Catalysed by diaminohydroxyphosphoribosylaminopyrimidine deaminase / 5-amino-6-(5-phosphoribosylamino)uracil reductase: CJE1794.
4. 5-Amino-6-(5'-phospho-D-ribitylamino)uracil => 5-Amino-6-(1-D-ribitylamino)uracil. Reaction R07280. No gene is listed for this step.
5. New starting compound: D-Ribulose 5-phosphate => L-3,4-Dihydroxybutan-2-one 4-phosphate. D-Ribulose 5-phosphate <=> L-3,4-Dihydroxybutan-2-one 4-phosphate + Formate (R07281, EC 4.1.99.12). Catalysed by 3,4-dihydroxy 2-butanone 4-phosphate synthase / GTP cyclohydrolase II: ribB.
6. 5-Amino-6-(1-D-ribitylamino)uracil + L-3,4-Dihydroxybutan-2-one 4-phosphate => 6,7-Dimethyl-8-(D-ribityl)lumazine. 5-Amino-6-(1-D-ribitylamino)uracil + L-3,4-Dihydroxybutan-2-one 4-phosphate <=> 6,7-Dimethyl-8-(D-ribityl)lumazine + 2 H2O + Orthophosphate (R04457, EC 2.5.1.78). Catalysed by 6,7-dimethyl-8-ribityllumazine synthase: ribH (CJE0432).
7. 6,7-Dimethyl-8-(D-ribityl)lumazine => Riboflavin. 2 6,7-Dimethyl-8-(D-ribityl)lumazine <=> Riboflavin + 5-Amino-6-(1-D-ribitylamino)uracil (R00066, EC 2.5.1.9). Catalysed by riboflavin synthase: ribE (CJE1353).
8. Riboflavin => FMN. ATP + Riboflavin <=> ADP + FMN (R00549, EC 2.7.1.26). Catalysed by riboflavin kinase / FMN adenylyltransferase: CJE0692.
9. FMN => FAD. ATP + FMN <=> Diphosphate + FAD (R00161, EC 2.7.7.2). Catalysed by riboflavin kinase / FMN adenylyltransferase: CJE0692.

[Further reactions]
Dimethylallyl phosphate + Reduced FMN => Prenylated FMNH2. Dimethylallyl phosphate + Reduced FMN <=> Prenylated FMNH2 + Orthophosphate (R11225, EC 2.5.1.129). Catalysed by flavin prenyltransferase: CJE0859.
